Exchange/demand reaction in an organism or community that the file does not name
Subsystem of iJSPcarbinolicus (Fxe/biomodels), a genome-scale metabolic model of an organism or community that the file does not name. It holds 50 reactions.
The model file names no subsystems; reactions are grouped by the subsystem or pathway that their identifiers have in BiGG, VMH, KEGG or MetaCyc, so a group may be only a fragment of its pathway.

Boundary reactions, extracellular space, both ways: Acetate; N-Acetyl-D-mannosamine; Butyrate (n-C4:0); Calcium; Cob(I)alamin; Cadmium; Choline C5H14NO; Citrate; Chloride; CO2; Co2+; Copper; Cytidine; Deoxycytidine; Ethanol; Fe2+; Iron (Fe3+); Formate; D-Fructose; D-Glucosamine; Glycine; Guanine; H+; Hydrogen; H2O; Hexadecanoate (n-C16:0); Hypoxanthine; Potassium; D-Mannose; Magnesium; Manganese; Molybdate; Nitrogen; Sodium; Ammonium; Nickel; Nitrite; Nitrate; Octadecanoate (n-C18:0); Octadecenoate (n-C18:1); Oxalate; Phosphate; Propionate (n-C3:0); 1-Propanol; Sulfate; Succinate; Thymidine C10H14N2O5; Tetradecanoate (n-C14:0); Uridine; Zinc.